Secondary Metabolites: Isoprenoid Biosynthesis (Nonmevalonate Pathway) (SMP0443281)

Organism: Escherichia coli (strain 55989 / EAEC)
Category: Metabolite Pathway / Metabolic
Propagated by homology from SMP0000991

Summary:
The biosynthesis of isoprenoids starts with a D-glyceraldehyde 3-phosphate interacting with a hydrogen ion through a 1-deoxyxylulose-5-phosphate synthase resulting in a carbon dioxide and 1-Deoxy-D-xylulose. The latter compound then interacts with a hydrogen ion through a NADPH driven 1-deoxy-D-xylulose 5-phosphate reductoisomerase resulting in a NADP and a 2-C-methyl-D-erythritol 4-phosphate. The latter compound then interacts with a cytidine triphosphate and a hydrogen ion through a 4-diphosphocytidyl-2C-methyl-D-erythritol synthase resulting in a pyrophosphate and a 4-(cytidine 5'-diphospho)-2-C-methyl-D-erythritol. The latter compound is then phosphorylated through an ATP driven 4-diphosphocytidyl-2-C-methylerythritol kinase resulting in a release of an ADP, a hydrogen ion and a 2-phospho-4-(cytidine 5'-diphospho)-2-C-methyl-D-erythritol. The latter compound then interacts with a 2C-methyl-D-erythritol 2,4-cyclodiphosphate synthase resulting in the release of a 2-C-methyl-D-erythritol-2,4-cyclodiphosphate resulting in the release of a cytidine monophosphate and 2-C-methyl-D-erythritol-2,4-cyclodiphosphate. The latter compound then interacts with a reduced flavodoxin through a 1-hydroxy-2-methyl-2-(E)-butenyl 4-diphosphate synthase resulting in the release of a water molecule, a hydrogen ion, an oxidized flavodoxin and a 1-hydroxy-2-methyl-2-(E)-butenyl 4-diphosphate. The compound 1-hydroxy-2-methyl-2-(E)-butenyl 4-diphosphate can interact with an NADPH,a hydrogen ion through a 1-hydroxy-2-methyl-2-(E)-butenyl 4-diphosphate reductase resulting in a NADP, a water molecule and either a Dimethylallylpyrophosphate or a Isopentenyl pyrophosphate. These two last compounds can be are isomers that can be produced through a isopentenyl diphosphate isomerase. Dimethylallylpyrophosphate interacts with the isopentenyl pyrophosphate through a geranyl diphosphate synthase / farnesyl diphosphate synthase resulting in a pyrophosphate and a geranyl--PP. The latter compound interacts with a Isopentenyl pyrophosphate through a geranyl diphosphate synthase / farnesyl diphosphate synthase resulting in the release of a pyrophosphate and a farnesyl pyrophosphate. The latter compound interacts with isopentenyl pyrophosphate either through a undecaprenyl diphosphate synthase resulting in a release of a pyrophosphate and a di-trans,octa-cis-undecaprenyl diphosphate or through a octaprenyl diphosphate synthase resulting in a pyrophosphate and an octaprenyl diphosphate